Glutathione metabolism in Massiliomicrobiota timonensis (metagenomic species pangenome msp_0877)
Subsystem of Gut microbiome atlas model msp_0877, a genome-scale metabolic model of Massiliomicrobiota timonensis (metagenomic species pangenome msp_0877). It holds 5 reactions.
The model file names no subsystems; reactions are grouped by the subsystem or pathway that their identifiers have in BiGG, VMH, KEGG or MetaCyc, so a group may be only a fragment of its pathway.

reaction | equation | compartment | EC | gene rule | PMID
Glutathione:hydrogen-peroxide oxidoreductase | H2O2 + 2 GSH -> 2 H2O + Oxidized glutathione | cytosol | 1.11.1.9 | - | -
glutathione hydralase (periplasmic) | H2O + GSH <-> L-Glutamate + Cys-Gly | cytosol | 2.3.2.2, 3.4.11.4 | - | -
membrane alanyl aminopeptidase | H2O + Cys-Gly <-> Glycine + L-Cysteine | cytosol | 3.4.11.2, 3.4.11.1, 3.4.11.23, 3.4.13.3 | - | -
2'-deoxyribonucleoside-diphosphate:tryparedoxin-disulfide | H2O + 2'-Deoxyribonucleoside diphosphate + Tryparedoxin disulfide -> 2 H+ + Ribonucleoside diphosphate + Tryparedoxin | cytosol | 1.17.4.1 | - | -
2'-deoxyribonucleoside-diphosphate:trypanothione-disulfide | TSH + Ribonucleoside diphosphate -> H2O + TSST + 2'-Deoxyribonucleoside diphosphate | cytosol | 1.17.4.1 | - | -